Glycolysis / Gluconeogenesis in Varibaculum cambriense
Subsystem of 184870.0 (lanl/friendlyNets), a genome-scale metabolic model of Varibaculum cambriense. It holds 16 reactions and 23 genes.
The model file names no subsystems; reactions are grouped by the subsystem or pathway that their identifiers have in BiGG, VMH, KEGG or MetaCyc, so a group may be only a fragment of its pathway.

1. D-Glyceraldehyde-3-phosphate:NAD+ oxidoreductase(phosphorylating), EC 1.2.1.12, 1.2.1.59
   Glyceraldehyde3-phosphate + NAD + Phosphate <-> 1,3-Bisphospho-D-glycerate + NADH + H+  (cytosol)
   Genes: WP_101929900.1

2. ATP:3-phospho-D-glycerate 1-phosphotransferase, EC 2.7.2.3
   ATP + 3-Phosphoglycerate <-> ADP + 1,3-Bisphospho-D-glycerate  (cytosol)
   Genes: WP_219565874.1

3. GTP:oxaloacetate carboxy-lyase (adding GTP;phosphoenolpyruvate-forming), EC 4.1.1.32
   Oxaloacetate + GTP -> CO2 + GDP + Phosphoenolpyruvate  (cytosol)
   Genes: WP_101929602.1 or WP_101930059.1

4. 2-phospho-D-glycerate hydro-lyase (phosphoenolpyruvate-forming), EC 4.2.1.11
   2-Phospho-D-glycerate <-> H2O + Phosphoenolpyruvate  (cytosol)
   Genes: WP_180773364.1

5. beta-D-Glucose 6-phosphate ketol-isomerase, EC 5.3.1.9
   beta-D-Glucose 6-phosphate <-> D-fructose-6-phosphate  (cytosol)
   Genes: WP_101930181.1

6. (S)-Lactate:NAD+ oxidoreductase, EC 1.1.1.27
   NAD + L-Lactate <-> NADH + Pyruvate + H+  (cytosol)
   Genes: WP_101929812.1

7. ATP:pyruvate 2-O-phosphotransferase, EC 2.7.1.40
   ATP + Pyruvate -> ADP + Phosphoenolpyruvate + H+  (cytosol)
   Genes: WP_022863919.1

8. pyruvate:thiamin diphosphate acetaldehydetransferase (decarboxylating), EC 1.2.4.1, 2.2.1.6, 4.1.1.1
   Pyruvate + TPP + H+ -> CO2 + 2-Hydroxyethyl-ThPP  (cytosol)
   Genes: WP_101929817.1 or (WP_101930396.1 and WP_101930397.1)

9. 2-(alpha-Hydroxyethyl)thiamine diphosphate:lipoamide, EC 1.2.4.1
   Lipoamide + 2-Hydroxyethyl-ThPP <-> TPP + S-Acetyldihydrolipoamide  (cytosol)
   Genes: WP_101929817.1

10. acetyl-CoA:enzyme N6-(dihydrolipoyl)lysine S-acetyltransferase, EC 2.3.1.12
   Acetyl-CoA + Dihydrolipoamide <-> CoA + S-Acetyldihydrolipoamide  (cytosol)
   Genes: WP_101929987.1

11. pyruvate:ferredoxin 2-oxidoreductase (CoA-acetylating), EC 1.2.7.-, 1.2.7.1
   CoA + Pyruvate + 2 Oxidizedferredoxin -> CO2 + Acetyl-CoA + H+ + 2 Reducedferredoxin  (cytosol)
   Genes: WP_257876357.1 or WP_101929475.1 or WP_101929476.1

12. D-glyceraldehyde-3-phosphate aldose-ketose-isomerase, EC 5.3.1.1
   Glyceraldehyde3-phosphate <-> Glycerone-phosphate  (cytosol)
   Genes: WP_101930361.1 or WP_101929901.1

13. 2-Phospho-D-glycerate 2,3-phosphomutase, EC 5.4.2.1, 5.4.2.11, 5.4.2.12
   2-Phospho-D-glycerate <-> 3-Phosphoglycerate  (cytosol)
   Genes: WP_101929553.1

14. Ethanol:NAD+ oxidoreductase, EC 1.1.1.1, 1.1.1.71
   Ethanol + NAD <-> NADH + H+ + Acetaldehyde  (cytosol)
   Genes: WP_101929313.1 or WP_101930092.1 or WP_101929303.1

15. Acetaldehyde:NAD+ oxidoreductase, EC 1.2.1.3, 1.2.1.5
   H2O + NAD + Acetaldehyde -> NADH + Acetate + 2 H+  (cytosol)
   Genes: WP_101930387.1

16. alpha-D-Glucose 1-phosphate 1,6-phosphomutase, EC 5.4.2.2, 5.4.2.5
   Glucose-1-phosphate <-> D-glucose-6-phosphate  (cytosol)
   Genes: WP_101930367.1